# Cardiolipin Biosynthesis CL(8:0/a-15:0/i-15:0/i-20:0) (PW422944)

Organism: Mus musculus
Category: Metabolic
Propagated by homology from PW365128

## Description
Cardiolipin (CL) is an important component of the inner mitochondrial membrane where it constitutes about 20% of the total lipid composition. It is essential for the optimal function of numerous enzymes that are involved in mitochondrial energy metabolism (Wikipedia). Cardiolipin biosynthesis occurs mainly in the mitochondria, but there also exists an alternative synthesis route for CDP-diacylglycerol that takes place in the endoplasmic reticulum. This second route may supplement this pathway. All membrane-localized enzymes are coloured dark green in the image. First, dihydroxyacetone phosphate (or glycerone phosphate) from glycolysis is used by the cytosolic enzyme glycerol-3-phosphate dehydrogenase [NAD(+)] to synthesize sn-glycerol 3-phosphate. Second, the mitochondrial outer membrane enzyme glycerol-3-phosphate acyltransferase esterifies an acyl-group to the sn-1 position of sn-glycerol 3-phosphate to form 1-acyl-sn-glycerol 3-phosphate (lysophosphatidic acid or LPA). Third, the enzyme 1-acyl-sn-glycerol-3-phosphate acyltransferase converts LPA into phosphatidic acid (PA or 1,2-diacyl-sn-glycerol 3-phosphate) by esterifying an acyl-group to the sn-2 position of the glycerol backbone. PA is then transferred to the inner mitochondrial membrane to continue cardiolipin synthesis. Fourth, magnesium-dependent phosphatidate cytidylyltransferase catalyzes the conversion of PA into CDP-diacylglycerol. Fifth, CDP-diacylglycerol--glycerol-3-phosphate 3-phosphatidyltransferase synthesizes phosphatidylglycerophosphate (PGP). Sixth, phosphatidylglycerophosphatase and protein-tyrosine phosphatase dephosphorylates PGP to form phosphatidylglycerol (PG). Last, cardiolipin synthase catalyzes the synthesis of cardiolipin by transferring a phosphatidyl group from a second CDP-diacylglycerol to PG. It requires a divalent metal cation cofactor.

## Proteins
Glycerol-3-phosphate dehydrogenase [NAD(+)], cytoplasmic (Gpd1, P13707); Glycerol-3-phosphate dehydrogenase [NAD(+)], cytoplasmic (Gpd1, Q5DTS5); 1-Acyl-sn-glycerol-3-phosphate acyltransferase epsilon (Agpat5, Q9D1E8); 1-acyl-sn-glycerol-3-phosphate acyltransferase epsilon (Agpat5, Q8CGN6); Phosphatidate cytidylyltransferase 2 (Cds2, Q99L43); Phosphatidate cytidylyltransferase 2 (Cds2, Q6NSU1); CDP-diacylglycerol--glycerol-3-phosphate 3-phosphatidyltransferase, mitochondrial (Pgs1, Q8BHF7); CDP-diacylglycerol--glycerol-3-phosphate 3-phosphatidyltransferase, mitochondrial (Pgs1, Q8R4R7); Phosphatidylglycerophosphatase and protein-tyrosine phosphatase 1 (Ptpmt1, Q66GT5); Phosphatidylglycerophosphatase and protein-tyrosine phosphatase 1 (Ptpmt1, Q9D622); Glycerol-3-phosphate acyltransferase; Cardiolipin synthase

## Genes in the diagram
Gpam, Crls1

## Metabolites
Anteisopentadecanoyl-CoA; CDP-DG(i-15:0/i-20:0); Coenzyme A; Cytidine monophosphate; Cytidine triphosphate; Dihydroxyacetone phosphate; Glycerol 3-phosphate; Hydrogen Ion; LysoPA(8:0/0:0); NAD; NADH; Octanoyl-CoA; PA(8:0/a-15:0); PG(16:0/16:0); Phosphate; Pyrophosphate; Water

## Reactions among these elements
1. Dihydroxyacetone phosphate + NADH => Glycerol 3-phosphate + NAD; catalysed by Glycerol-3-phosphate dehydrogenase [NAD(+)], cytoplasmic (Gpd1)
2. Octanoyl-CoA + Glycerol 3-phosphate => Coenzyme A + LysoPA(8:0/0:0); catalysed by Glycerol-3-phosphate acyltransferase (Gpam)
3. LysoPA(8:0/0:0) + Anteisopentadecanoyl-CoA => Coenzyme A + PA(8:0/a-15:0); catalysed by 1-Acyl-sn-glycerol-3-phosphate acyltransferase epsilon